C_symbiosum (DriesClose/Validation-PaRMMoSaHN): di-trans,poly-cis-undecaprenyl phosphate biosynthesis
Organism: an organism or community that the file does not name
9 reactions and 3 genes.

- 7 Isopentenyldiphosphate + trans,trans,cis-Geranylgeranyl diphosphate => 7 PPi + 7 H+ + Bactoprenyl diphosphate in the cytosol. (2E,6E)-farnesyl-diphosphate:isopentenyl-diphosphate cistransferase (adding 8 isopentenyl units) (EC 2.5.1.31), encoded by NOEMGP_01675.
- H2O + Bactoprenyl diphosphate => Phosphate + 2 H+ + Undecaprenylphosphate in the cytosol. Undecaprenyl-diphosphate phosphohydrolase (EC 3.6.1.27), encoded by NOEMGP_10845 or NOEMGP_11455.
- H+ + Isopentenyldiphosphate + trans,trans,cis-Geranylgeranyl diphosphate => PPi + ditrans,dicis-Pentaprenyl diphosphate in the cytosol. trans,trans,cis-geranylgeranyl-diphosphate:isopentenyl-diphosphate (EC 2.5.1.31), encoded by NOEMGP_01675.
- Isopentenyldiphosphate + ditrans,dicis-Pentaprenyl diphosphate => PPi + H+ + ditrans,tricis-Hexaprenyl diphosphate in the cytosol. ditrans,dicis-pentaprenyl-diphosphate:isopentenyl-diphosphate (EC 2.5.1.31), encoded by NOEMGP_01675.
- Isopentenyldiphosphate + ditrans,tricis-Hexaprenyl diphosphate => PPi + H+ + ditrans,tetracis-Heptaprenyl diphosphate in the cytosol. ditrans,tricis-hexaprenyl-diphosphate:isopentenyl-diphosphate (EC 2.5.1.31), encoded by NOEMGP_01675.
- Isopentenyldiphosphate + ditrans,tetracis-Heptaprenyl diphosphate => PPi + H+ + ditrans,pentacis-Octaprenyl diphosphate in the cytosol. ditrans,tetracis-heptaprenyl-diphosphate:isopentenyl-diphosphate (EC 2.5.1.31), encoded by NOEMGP_01675.
- Isopentenyldiphosphate + ditrans,pentacis-Octaprenyl diphosphate => PPi + H+ + ditrans,hexacis-Nonaprenyl diphosphate in the cytosol. ditrans,pentacis-octaprenyl-diphosphate:isopentenyl-diphosphate (EC 2.5.1.31), encoded by NOEMGP_01675.
- Isopentenyldiphosphate + ditrans,hexacis-Nonaprenyl diphosphate => PPi + 3 H+ + all trans Decaprenyl diphosphate in the cytosol. ditrans,hexacis-nonaprenyl-diphosphate:isopentenyl-diphosphate (EC 2.5.1.31), encoded by NOEMGP_01675.
- Isopentenyldiphosphate + all trans Decaprenyl diphosphate => PPi + H+ + Bactoprenyl diphosphate in the cytosol. Di-trans-poly-cis-decaprenylcistransferase (EC 2.5.1.31), encoded by NOEMGP_01675.